Pathway: Fatty acid biosynthesis - Melissococcus plutonius DAT561
KEGG pathway mpx00061
Organism: Melissococcus plutonius DAT561 (Prokaryotes > Bacteria > Bacilli > Melissococcus)
The steps and any description are KEGG's general ones. This genome's genes are matched to them by orthology.
Class: Metabolism > Lipid metabolism

Fatty acid biosynthesis, elongation (module M00083, complete in this genome)
Step 1: Acetyl-[acyl-carrier protein] + Malonyl-[acyl-carrier protein] => Acetoacetyl-[acp]. Acetyl-[acyl-carrier protein] + Malonyl-[acyl-carrier protein] <=> Acetoacetyl-[acp] + CO2 + Acyl-carrier protein (R04355, EC 2.3.1.179). Catalysed by 3-oxoacyl-[acyl-carrier-protein] synthase II: MPD5_0101, MPD5_1343.
Step 2: Acetoacetyl-[acp] <=> (3R)-3-Hydroxybutanoyl-[acyl-carrier protein]. (3R)-3-Hydroxybutanoyl-[acyl-carrier protein] + NADP+ <=> Acetoacetyl-[acp] + NADPH + H+ (R04533, EC 1.1.1.100). Catalysed by 3-oxoacyl-[acyl-carrier protein] reductase: MPD5_1031, MPD5_1344.
Step 3: (3R)-3-Hydroxybutanoyl-[acyl-carrier protein] <=> But-2-enoyl-[acyl-carrier protein]. (3R)-3-Hydroxybutanoyl-[acyl-carrier protein] <=> But-2-enoyl-[acyl-carrier protein] + H2O (R04428, EC 4.2.1.59). Catalysed by 3-hydroxyacyl-[acyl-carrier-protein] dehydratase: MPD5_0102, MPD5_1341.
Step 4: But-2-enoyl-[acyl-carrier protein] <=> Butyryl-[acp]. Butyryl-[acp] + NAD+ <=> But-2-enoyl-[acyl-carrier protein] + NADH + H+ (R04429, EC 1.3.1.9). Catalysed by enoyl-[acyl-carrier protein] reductase I: MPD5_0100. Alternatively: Butyryl-[acp] + NADP+ <=> But-2-enoyl-[acyl-carrier protein] + NADPH + H+ (R04430, EC 1.3.1.10). Catalysed by enoyl-[acyl-carrier protein] reductase I: MPD5_0100.
Step 5: Butyryl-[acp] + Malonyl-[acyl-carrier protein] => 3-Oxohexanoyl-[acp]. Butyryl-[acp] + Malonyl-[acyl-carrier protein] <=> 3-Oxohexanoyl-[acp] + CO2 + Acyl-carrier protein (R04952, EC 2.3.1.179). Catalysed by 3-oxoacyl-[acyl-carrier-protein] synthase II: MPD5_0101, MPD5_1343.
Step 6: 3-Oxohexanoyl-[acp] <=> (3R)-3-Hydroxyhexanoyl-[acyl-carrier protein]. (3R)-3-Hydroxyhexanoyl-[acyl-carrier protein] + NADP+ <=> 3-Oxohexanoyl-[acp] + NADPH + H+ (R04953, EC 1.1.1.100). Catalysed by 3-oxoacyl-[acyl-carrier protein] reductase: MPD5_1031, MPD5_1344.
Step 7: (3R)-3-Hydroxyhexanoyl-[acyl-carrier protein] <=> trans-Hex-2-enoyl-[acp]. (3R)-3-Hydroxyhexanoyl-[acyl-carrier protein] <=> trans-Hex-2-enoyl-[acp] + H2O (R04954, EC 4.2.1.59). Catalysed by 3-hydroxyacyl-[acyl-carrier-protein] dehydratase: MPD5_0102, MPD5_1341.
Step 8: trans-Hex-2-enoyl-[acp] <=> Hexanoyl-[acp]. Hexanoyl-[acp] + NAD+ <=> trans-Hex-2-enoyl-[acp] + NADH + H+ (R04955, EC 1.3.1.9). Catalysed by enoyl-[acyl-carrier protein] reductase I: MPD5_0100. Alternatively: Hexanoyl-[acp] + NADP+ <=> trans-Hex-2-enoyl-[acp] + NADPH + H+ (R04956, EC 1.3.1.10). Catalysed by enoyl-[acyl-carrier protein] reductase I: MPD5_0100.
Step 9: Hexanoyl-[acp] + Malonyl-[acyl-carrier protein] => 3-Oxooctanoyl-[acp]. Hexanoyl-[acp] + Malonyl-[acyl-carrier protein] <=> 3-Oxooctanoyl-[acp] + CO2 + Acyl-carrier protein (R04957, EC 2.3.1.179). Catalysed by 3-oxoacyl-[acyl-carrier-protein] synthase II: MPD5_0101, MPD5_1343.
Step 10: 3-Oxooctanoyl-[acp] <=> (3R)-3-Hydroxyoctanoyl-[acyl-carrier protein]. (3R)-3-Hydroxyoctanoyl-[acyl-carrier protein] + NADP+ <=> 3-Oxooctanoyl-[acp] + NADPH + H+ (R04536, EC 1.1.1.100). Catalysed by 3-oxoacyl-[acyl-carrier protein] reductase: MPD5_1031, MPD5_1344.
Step 11: (3R)-3-Hydroxyoctanoyl-[acyl-carrier protein] <=> trans-Oct-2-enoyl-[acp]. (3R)-3-Hydroxyoctanoyl-[acyl-carrier protein] <=> trans-Oct-2-enoyl-[acp] + H2O (R04537, EC 4.2.1.59). Catalysed by 3-hydroxyacyl-[acyl-carrier-protein] dehydratase: MPD5_0102, MPD5_1341.
Step 12: trans-Oct-2-enoyl-[acp] <=> Octanoyl-[acp]. Octanoyl-[acp] + NAD+ <=> trans-Oct-2-enoyl-[acp] + NADH + H+ (R04958, EC 1.3.1.9). Catalysed by enoyl-[acyl-carrier protein] reductase I: MPD5_0100. Alternatively: Octanoyl-[acp] + NADP+ <=> trans-Oct-2-enoyl-[acp] + NADPH + H+ (R04959, EC 1.3.1.10). Catalysed by enoyl-[acyl-carrier protein] reductase I: MPD5_0100.
Step 13: Octanoyl-[acp] + Malonyl-[acyl-carrier protein] => 3-Oxodecanoyl-[acp]. Octanoyl-[acp] + Malonyl-[acyl-carrier protein] <=> 3-Oxodecanoyl-[acp] + CO2 + Acyl-carrier protein (R04960, EC 2.3.1.179). Catalysed by 3-oxoacyl-[acyl-carrier-protein] synthase II: MPD5_0101, MPD5_1343.
Step 14: 3-Oxodecanoyl-[acp] <=> (3R)-3-Hydroxydecanoyl-[acyl-carrier protein]. (3R)-3-Hydroxydecanoyl-[acyl-carrier protein] + NADP+ <=> 3-Oxodecanoyl-[acp] + NADPH (R04534, EC 1.1.1.100). Catalysed by 3-oxoacyl-[acyl-carrier protein] reductase: MPD5_1031, MPD5_1344.
Step 15: (3R)-3-Hydroxydecanoyl-[acyl-carrier protein] <=> trans-Dec-2-enoyl-[acp]. (3R)-3-Hydroxydecanoyl-[acyl-carrier protein] <=> trans-Dec-2-enoyl-[acp] + H2O (R04535, EC 4.2.1.59). Catalysed by 3-hydroxyacyl-[acyl-carrier-protein] dehydratase: MPD5_0102, MPD5_1341.
Step 16: trans-Dec-2-enoyl-[acp] <=> Decanoyl-[acp]. Decanoyl-[acp] + NAD+ <=> trans-Dec-2-enoyl-[acp] + NADH + H+ (R04961, EC 1.3.1.9). Catalysed by enoyl-[acyl-carrier protein] reductase I: MPD5_0100. Alternatively: Decanoyl-[acp] + NADP+ <=> trans-Dec-2-enoyl-[acp] + NADPH + H+ (R04962, EC 1.3.1.10). Catalysed by enoyl-[acyl-carrier protein] reductase I: MPD5_0100.
Step 17: Decanoyl-[acp] + Malonyl-[acyl-carrier protein] => 3-Oxododecanoyl-[acp]. Decanoyl-[acp] + Malonyl-[acyl-carrier protein] <=> 3-Oxododecanoyl-[acp] + CO2 + Acyl-carrier protein (R04963, EC 2.3.1.179). Catalysed by 3-oxoacyl-[acyl-carrier-protein] synthase II: MPD5_0101, MPD5_1343.
Step 18: 3-Oxododecanoyl-[acp] <=> (3R)-3-Hydroxydodecanoyl-[acyl-carrier protein]. (3R)-3-Hydroxydodecanoyl-[acyl-carrier protein] + NADP+ <=> 3-Oxododecanoyl-[acp] + NADPH + H+ (R04964, EC 1.1.1.100). Catalysed by 3-oxoacyl-[acyl-carrier protein] reductase: MPD5_1031, MPD5_1344.
Step 19: (3R)-3-Hydroxydodecanoyl-[acyl-carrier protein] <=> trans-Dodec-2-enoyl-[acp]. (3R)-3-Hydroxydodecanoyl-[acyl-carrier protein] <=> trans-Dodec-2-enoyl-[acp] + H2O (R04965, EC 4.2.1.59). Catalysed by 3-hydroxyacyl-[acyl-carrier-protein] dehydratase: MPD5_0102, MPD5_1341.
Step 20: trans-Dodec-2-enoyl-[acp] <=> Dodecanoyl-[acyl-carrier protein]. Dodecanoyl-[acyl-carrier protein] + NAD+ <=> trans-Dodec-2-enoyl-[acp] + NADH + H+ (R04724, EC 1.3.1.9). Catalysed by enoyl-[acyl-carrier protein] reductase I: MPD5_0100. Alternatively: Dodecanoyl-[acyl-carrier protein] + NADP+ <=> trans-Dodec-2-enoyl-[acp] + NADPH + H+ (R04725, EC 1.3.1.10). Catalysed by enoyl-[acyl-carrier protein] reductase I: MPD5_0100.
Step 21: Dodecanoyl-[acyl-carrier protein] + Malonyl-[acyl-carrier protein] => 3-Oxotetradecanoyl-[acp]. Dodecanoyl-[acyl-carrier protein] + Malonyl-[acyl-carrier protein] <=> 3-Oxotetradecanoyl-[acp] + CO2 + Acyl-carrier protein (R04726, EC 2.3.1.179). Catalysed by 3-oxoacyl-[acyl-carrier-protein] synthase II: MPD5_0101, MPD5_1343.
Step 22: 3-Oxotetradecanoyl-[acp] <=> (3R)-3-Hydroxytetradecanoyl-[acyl-carrier protein]. (3R)-3-Hydroxytetradecanoyl-[acyl-carrier protein] + NADP+ <=> 3-Oxotetradecanoyl-[acp] + NADPH + H+ (R04566, EC 1.1.1.100). Catalysed by 3-oxoacyl-[acyl-carrier protein] reductase: MPD5_1031, MPD5_1344.
Step 23: (3R)-3-Hydroxytetradecanoyl-[acyl-carrier protein] <=> trans-Tetradec-2-enoyl-[acp]. (3R)-3-Hydroxytetradecanoyl-[acyl-carrier protein] <=> trans-Tetradec-2-enoyl-[acp] + H2O (R04568, EC 4.2.1.59). Catalysed by 3-hydroxyacyl-[acyl-carrier-protein] dehydratase: MPD5_0102, MPD5_1341.
Step 24: trans-Tetradec-2-enoyl-[acp] <=> Tetradecanoyl-[acp]. Tetradecanoyl-[acp] + NAD+ <=> trans-Tetradec-2-enoyl-[acp] + NADH + H+ (R04966, EC 1.3.1.9). Catalysed by enoyl-[acyl-carrier protein] reductase I: MPD5_0100. Alternatively: Tetradecanoyl-[acp] + NADP+ <=> trans-Tetradec-2-enoyl-[acp] + NADPH + H+ (R04967, EC 1.3.1.10). Catalysed by enoyl-[acyl-carrier protein] reductase I: MPD5_0100.
Step 25: Tetradecanoyl-[acp] + Malonyl-[acyl-carrier protein] => 3-Oxohexadecanoyl-[acp]. Tetradecanoyl-[acp] + Malonyl-[acyl-carrier protein] <=> 3-Oxohexadecanoyl-[acp] + CO2 + Acyl-carrier protein (R04968, EC 2.3.1.179). Catalysed by 3-oxoacyl-[acyl-carrier-protein] synthase II: MPD5_0101, MPD5_1343.
Step 26: 3-Oxohexadecanoyl-[acp] <=> (3R)-3-Hydroxypalmitoyl-[acyl-carrier protein]. (3R)-3-Hydroxypalmitoyl-[acyl-carrier protein] + NADP+ <=> 3-Oxohexadecanoyl-[acp] + NADPH + H+ (R04543, EC 1.1.1.100). Catalysed by 3-oxoacyl-[acyl-carrier protein] reductase: MPD5_1031, MPD5_1344.
Step 27: (3R)-3-Hydroxypalmitoyl-[acyl-carrier protein] <=> trans-Hexadec-2-enoyl-[acp]. (3R)-3-Hydroxypalmitoyl-[acyl-carrier protein] <=> trans-Hexadec-2-enoyl-[acp] + H2O (R04544, EC 4.2.1.59). Catalysed by 3-hydroxyacyl-[acyl-carrier-protein] dehydratase: MPD5_0102, MPD5_1341.
Step 28: trans-Hexadec-2-enoyl-[acp] <=> Hexadecanoyl-[acp]. Hexadecanoyl-[acp] + NAD+ <=> trans-Hexadec-2-enoyl-[acp] + NADH + H+ (R04969, EC 1.3.1.9). Catalysed by enoyl-[acyl-carrier protein] reductase I: MPD5_0100. Alternatively: Hexadecanoyl-[acp] + NADP+ <=> trans-Hexadec-2-enoyl-[acp] + NADPH + H+ (R04970, EC 1.3.1.10). Catalysed by enoyl-[acyl-carrier protein] reductase I: MPD5_0100.

Fatty acid biosynthesis, initiation (module M00082, complete in this genome)
Step 1: Acetyl-CoA <=> Malonyl-CoA. ATP + Acetyl-CoA + HCO3- <=> ADP + Orthophosphate + Malonyl-CoA (R00742, EC 6.4.1.2). Catalysed by acetyl-CoA carboxylase, biotin carboxylase subunit: MPD5_1340; acetyl-CoA carboxylase carboxyl transferase subunit alpha: MPD5_1338; acetyl-CoA carboxylase carboxyl transferase subunit beta: MPD5_1339; acetyl-CoA carboxylase biotin carboxyl carrier protein: MPD5_1342.
Step 2: Malonyl-CoA => Malonyl-[acyl-carrier protein]. Malonyl-CoA + Acyl-carrier protein <=> CoA + Malonyl-[acyl-carrier protein] (R01626, EC 2.3.1.39). Catalysed by [acyl-carrier-protein] S-malonyltransferase: MPD5_1345.
Step 3: From the substrate of step 1: Acetyl-CoA => Acetyl-[acyl-carrier protein]. Reaction R01624. No gene is listed for this step.
Step 4: Acetyl-[acyl-carrier protein] + Malonyl-[acyl-carrier protein] => Acetoacetyl-[acp]. Reaction R04355 (MPD5_0101, MPD5_1343), as in step 1 of module M00083.
- Alternative to steps 3-4: Acetyl-CoA + Malonyl-[acyl-carrier protein] => Acetoacetyl-[acp]. Acetyl-CoA + Malonyl-[acyl-carrier protein] <=> Acetoacetyl-[acp] + CoA + CO2 (R10707, EC 2.3.1.180). Catalysed by 3-oxoacyl-[acyl-carrier-protein] synthase III: MPD5_1347.

Further reactions
- Acyl-[acyl-carrier protein] + Malonyl-[acyl-carrier protein] => 3-Oxoacyl-[acyl-carrier protein]. Acyl-[acyl-carrier protein] + Malonyl-[acyl-carrier protein] <=> 3-Oxoacyl-[acyl-carrier protein] + CO2 + Acyl-carrier protein (R02768, EC 2.3.1.179). Catalysed by 3-oxoacyl-[acyl-carrier-protein] synthase II: MPD5_0101, MPD5_1343.
- 3-Oxoacyl-[acyl-carrier protein] <=> (3R)-3-Hydroxyacyl-[acyl-carrier protein]. (3R)-3-Hydroxyacyl-[acyl-carrier protein] + NADP+ <=> 3-Oxoacyl-[acyl-carrier protein] + NADPH + H+ (R02767, EC 1.1.1.100). Catalysed by 3-oxoacyl-[acyl-carrier protein] reductase: MPD5_1031, MPD5_1344.
- (3R)-3-Hydroxyacyl-[acyl-carrier protein] <=> trans-2,3-Dehydroacyl-[acyl-carrier protein]. (3R)-3-Hydroxyacyl-[acyl-carrier protein] <=> trans-2,3-Dehydroacyl-[acyl-carrier protein] + H2O (R10208, EC 4.2.1.59). Catalysed by 3-hydroxyacyl-[acyl-carrier-protein] dehydratase: MPD5_0102, MPD5_1341.
- trans-2,3-Dehydroacyl-[acyl-carrier protein] <=> Acyl-[acyl-carrier protein]. Acyl-[acyl-carrier protein] + NAD+ <=> trans-2,3-Dehydroacyl-[acyl-carrier protein] + NADH + H+ (R01403, EC 1.3.1.9). Catalysed by enoyl-[acyl-carrier protein] reductase I: MPD5_0100.
- trans-2,3-Dehydroacyl-[acyl-carrier protein] <=> Acyl-[acyl-carrier protein]. Acyl-[acyl-carrier protein] + NADP+ <=> trans-2,3-Dehydroacyl-[acyl-carrier protein] + NADPH + H+ (R01404, EC 1.3.1.10). Catalysed by enoyl-[acyl-carrier protein] reductase I: MPD5_0100.
- Hexadecanoyl-[acp] + Malonyl-[acyl-carrier protein] => 3-Oxostearoyl-[acp]. Hexadecanoyl-[acp] + Malonyl-[acyl-carrier protein] <=> 3-Oxostearoyl-[acp] + Acyl-carrier protein + CO2 (R07762, EC 2.3.1.179). Catalysed by 3-oxoacyl-[acyl-carrier-protein] synthase II: MPD5_0101, MPD5_1343.
- 3-Oxostearoyl-[acp] <=> (3R)-3-Hydroxyoctadecanoyl-[acyl-carrier protein]. 3-Oxostearoyl-[acp] + NADPH + H+ <=> (3R)-3-Hydroxyoctadecanoyl-[acyl-carrier protein] + NADP+ (R07763, EC 1.1.1.100). Catalysed by 3-oxoacyl-[acyl-carrier protein] reductase: MPD5_1031, MPD5_1344.
- (3R)-3-Hydroxyoctadecanoyl-[acyl-carrier protein] <=> (2E)-Octadecenoyl-[acp]. (3R)-3-Hydroxyoctadecanoyl-[acyl-carrier protein] <=> (2E)-Octadecenoyl-[acp] + H2O (R07764, EC 2.3.1.-, 4.2.1.-). Catalysed by 3-hydroxyacyl-[acyl-carrier-protein] dehydratase: MPD5_0102, MPD5_1341.
- (2E)-Octadecenoyl-[acp] <=> Octadecanoyl-[acyl-carrier protein]. (2E)-Octadecenoyl-[acp] + NADH + H+ <=> Octadecanoyl-[acyl-carrier protein] + NAD+ (R07765, EC 1.3.1.9). Catalysed by enoyl-[acyl-carrier protein] reductase I: MPD5_0100.

Other genes on the map
- MPD5_0237: acyl carrier protein [K02078]
- MPD5_1346: acyl carrier protein [K02078]

Compounds on the reference map, across all species
Acetyl-CoA; Malonyl-CoA; Palmitoyl-CoA; Acyl-[acyl-carrier protein]; Acyl-carrier protein; Hexadecanoic acid; Malonate; Long-chain fatty acid; 3-Oxoacyl-[acyl-carrier protein]; trans-2,3-Dehydroacyl-[acyl-carrier protein]; (9Z)-Octadecenoic acid; Oleoyl-[acyl-carrier protein]; Malonyl-[acyl-carrier protein]; (3R)-3-Hydroxyacyl-[acyl-carrier protein]; Octadecanoic acid; Decanoic acid; Dodecanoic acid; Long-chain acyl-CoA; Acetyl-[acyl-carrier protein]; Octadecanoyl-[acyl-carrier protein]; cis-Dec-3-enoyl-[acp]; But-2-enoyl-[acyl-carrier protein]; (3R)-3-Hydroxybutanoyl-[acyl-carrier protein]; (3R)-3-Hydroxydecanoyl-[acyl-carrier protein]; (3R)-3-Hydroxyoctanoyl-[acyl-carrier protein]; (3R)-3-Hydroxypalmitoyl-[acyl-carrier protein]; (3R)-3-Hydroxytetradecanoyl-[acyl-carrier protein]; Dodecanoyl-[acyl-carrier protein]; Acetoacetyl-[acp]; Butyryl-[acp]; 3-Oxohexanoyl-[acp]; (3R)-3-Hydroxyhexanoyl-[acyl-carrier protein]; trans-Hex-2-enoyl-[acp]; Hexanoyl-[acp]; 3-Oxooctanoyl-[acp]; trans-Oct-2-enoyl-[acp]; Octanoyl-[acp]; 3-Oxodecanoyl-[acp]; trans-Dec-2-enoyl-[acp]; Decanoyl-[acp]; 3-Oxododecanoyl-[acp]; (3R)-3-Hydroxydodecanoyl-[acyl-carrier protein]; trans-Dodec-2-enoyl-[acp]; 3-Oxotetradecanoyl-[acp]; trans-Tetradec-2-enoyl-[acp]; Tetradecanoyl-[acp]; 3-Oxohexadecanoyl-[acp]; trans-Hexadec-2-enoyl-[acp]; Hexadecanoyl-[acp]; Octanoic acid; Tetradecanoic acid; (9Z)-Hexadecenoic acid; 3-Oxostearoyl-[acp]; (3R)-3-Hydroxyoctadecanoyl-[acyl-carrier protein]; (2E)-Octadecenoyl-[acp]; Hexadecenoyl-[acyl-carrier protein]; Long-chain acyl-[acyl-carrier protein]; n-7 Unsaturated acyl-[acyl-carrier protein]

Modules complete in this genome
- Fatty acid biosynthesis, initiation (M00082)
- Fatty acid biosynthesis, elongation (M00083)

Related pathways
- Citrate cycle (TCA cycle); Glycerolipid metabolism; Glycerophospholipid metabolism; Pyruvate metabolism; Lipoic acid metabolism
